GCF_001421705 (apachecolab/GEM-Generation-Pipeline): Phosphate and sulfur
Organism: an organism or community that the file does not name
8 reactions and 2 genes.
The model file names no subsystems; reactions are grouped by the subsystem or pathway that their identifiers have in BiGG, VMH, KEGG or MetaCyc, so a group may be only a fragment of its pathway.

- Ethanesulfonate + Flavin mononucleotide reduced C17H21N4O9P + O2 => Acetaldehyde + FMN C17H19N4O9P + H2O + H+ + Sulfite in the cytosol. FMN dependent monooxygenase  ethanesulfonate, encoded by WP_055833585.1.
- 3 H2O + Hydrogen sulfide + 3 NADP+ <=> 5 H+ + 3 NADPH + Sulfite in the cytosol. Sulfite reductase  NADPH2 (EC 1.8.1.2), encoded by WP_055838622.1.
- Butanesulfonate + Flavin mononucleotide reduced C17H21N4O9P + O2 => Butanal + FMN C17H19N4O9P + H2O + H+ + Sulfite in the cytosol. FMN dependent monooxygenase  butanesulfonate, encoded by WP_055833585.1.
- Flavin mononucleotide reduced C17H21N4O9P + Hexanesulfonate + O2 => FMN C17H19N4O9P + H2O + H+ + Hexanal + Sulfite in the cytosol. FMN dependent monooxygenase  hexanesulfonate, encoded by WP_055833585.1.
- Flavin mononucleotide reduced C17H21N4O9P + O2 + Taurine => Aminoacetaldehyde C2H5NO + FMN C17H19N4O9P + H2O + H+ + Sulfite in the cytosol. FMN dependent monooxygenase  taurine, encoded by WP_055833585.1.
- Flavin mononucleotide reduced C17H21N4O9P + O2 + Sulfoacetate => FMN C17H19N4O9P + Glyoxylate + H2O + H+ + Sulfite in the cytosol. FMN dependent monooxygenase  sulfoacetate, encoded by WP_055833585.1.
- Flavin mononucleotide reduced C17H21N4O9P + Isethionate + O2 => FMN C17H19N4O9P + Glycolaldehyde + H2O + H+ + Sulfite in the cytosol. FMN dependent monooxygenase  isethionate, encoded by WP_055833585.1.
- Flavin mononucleotide reduced C17H21N4O9P + Methanesulfonate + O2 => Formaldehyde + FMN C17H19N4O9P + H2O + H+ + Sulfite in the cytosol. FmnRD dependent monooxygenase  methanesulfonate, encoded by WP_055833585.1.

Genes: WP_055833585.1, WP_055838622.1